Reactions with no subsystem in an organism or community that the file does not name (part 1 of 2)
Subsystem of mbry_add_from_modelseeddrf_1 (xinlia/BuildGEM), a genome-scale metabolic model of an organism or community that the file does not name. It holds 299 reactions and 243 genes.

1. succinate dehyrdogenase
   FADH2 + Ubiquinone-8 => FAD + H+ + Ubiquinol-8  (cytosol)
   Genes: B1812_RS14510

2. citrate oxaloacetate-lyase (forming acetate from the pro-S carboxymethyl group of citrate), EC 4.1.3.6
   Citrate => Acetate + Oxaloacetate  (cytosol)
   Genes: B1812_RS16165

3. Glycolate oxidase
   Glycolate + Ubiquinone-8 => Glyoxalate + Ubiquinol-8  (cytosol)
   Genes: B1812_RS02130 and B1812_RS02120 and B1812_RS02125

4. aldehyde dehydrogenase (glyoxylate, NAD)
   H2O + NAD + Glyoxalate <=> NADH + 2 H+ + Oxalate  (cytosol)
   Genes: B1812_RS13395 and B1812_RS07050 and B1812_RS01610

5. RXN-13329
   NH3 + Glyoxalate => H2O + Iminoglycine  (cytosol)

6. D-glucose-6-phosphate aldose-ketose-isomerase, EC 5.3.1.9
   D-glucose-6-phosphate <=> D-fructose-6-phosphate  (cytosol)
   Genes: B1812_RS03170 and B1812_RS07685

7. D-mannose-6-phosphate aldose-ketose-isomerase, EC 5.3.1.8
   D-mannose-6-phosphate <=> D-fructose-6-phosphate  (cytosol)
   Genes: B1812_RS11885 and B1812_RS17190 and B1812_RS02400

8. 3-Hydroxy-2-methylpropanoate:NAD+ oxidoreductase, EC 1.1.1.31
   NAD + 3-Hydroxyisobutyrate <=> NADH + H+ + 3-Oxo-2-methylpropanoate  (cytosol)
   Genes: B1812_RS03585 or B1812_RS13170

9. 2-Methyl-3-oxopropanoate:NAD+ oxidoreductase (CoA-propanoylating), EC 1.2.1.27
   NAD + CoA + 3-Oxo-2-methylpropanoate <=> NADH + CO2 + Propionyl-CoA  (cytosol)
   Genes: B1812_RS16250

10. Dihydrolipoamide:NAD+ oxidoreductase, EC 1.8.1.4
   NAD + Dihydrolipoamide <=> NADH + H+ + Lipoamide  (cytosol)
   Genes: B1812_RS17665 or B1812_RS15590

11. FACOAL160(ISO), EC 6.2.1.3
   ATP + CoA + fa6 => PPi + AMP + fa6coa  (cytosol)
   Genes: B1812_RS20985 and B1812_RS03790 and B1812_RS14630 and B1812_RS09245 and B1812_RS08480 and B1812_RS10825

12. [Acyl-carrier-protein] acetyltransferase
   CoA + Myristoyl-ACP <=> Myristoyl-CoA + ACP  (cytosol)
   Genes: B1812_RS08645

13. myristoyl-CoA hydrolase, EC 3.1.2.2
   H2O + Myristoyl-CoA => CoA + H+ + Myristic acid  (cytosol)
   Genes: B1812_RS16220

14. Lysophospholipase L2 (2-acylglycerophosphoethanolamine, n-C14:0), EC 3.1.1.5
   H2O + 2-Acyl-sn-glycero-3-phosphoethanolamine tetradecanoyl <=> H+ + Glycerophosphoethanolamine + Myristic acid  (cytosol)
   Genes: B1812_RS19130

15. Lysophospholipase L1 (2-acylglycerophosphoethanolamine, n-C16:1) (periplasm), EC 3.1.1.5
   H2O + 1-Acyl-sn-glycero-3-phosphoethanolamine hexadec-9-enoyl <=> H+ + Glycerophosphoethanolamine + hexadecenoate  (cytosol)
   Genes: B1812_RS19130

16. Lysophospholipase L2 (2-acylglycerophosphoethanolamine, n-C12:0), EC 3.1.1.5
   H2O + 2-Acyl-sn-glycero-3-phosphoethanolamine dodecanoyl <=> H+ + Glycerophosphoethanolamine + ddca  (cytosol)
   Genes: B1812_RS19130

17. Lysophospholipase L1 (2-acylglycerophosphoethanolamine, n-C18:1) (periplasm), EC 3.1.1.5
   H2O + L-2-Lysophosphatidylethanolamine <=> H+ + Glycerophosphoethanolamine + octadecenoate  (cytosol)
   Genes: B1812_RS19130

18. Lysophospholipase L2 (2-acylglycerophosphoethanolamine, n-C16:0), EC 3.1.1.5
   H2O + 2-Acyl-sn-glycero-3-phosphoethanolamine (n-C16:0) <=> H+ + Palmitate + Glycerophosphoethanolamine  (cytosol)
   Genes: B1812_RS19130

19. Lysophospholipase L1 (2-acylglycerophosphotidate, n-C16:0) (periplasm), EC 3.1.1.5
   H2O + 1-hexadecanoyl-sn-glycerol 3-phosphate <=> 2 H+ + Glycerol-3-phosphate + Palmitate  (cytosol)
   Genes: B1812_RS19130

20. glycerol-3-phosphate dehydrogenase (menaquinone-8), EC 1.1.99.5
   Glycerol-3-phosphate + Menaquinone 8 => Glycerone-phosphate + Menaquinol 8  (cytosol)
   Genes: B1812_RS02945

21. fumarate reductase, EC 1.3.99.1
   Fumarate + Menaquinol 8 <=> Succinate + Menaquinone 8  (cytosol)
   Genes: B1812_RS14510

22. protoporphyrinogen oxidase (anaerobic), EC 1.3.3.4
   3 Fumarate + ProtoporphyrinogenIX <=> 3 Succinate + Protoporphyrin  (cytosol)
   Genes: B1812_RS15660

23. fumarate reductase, EC 1.3.99.1
   Fumarate + 2-Demethylmenaquinol 8 <=> Succinate + 2-Demethylmenaquinone 8  (cytosol)
   Genes: B1812_RS14510

24. Glycolate oxidase
   Glycolate + 2-Demethylmenaquinone 8 => Glyoxalate + 2-Demethylmenaquinol 8  (cytosol)
   Genes: B1812_RS02130 and B1812_RS02120 and B1812_RS02125

25. GramNegativeBiomass auto biomass
   0.285438 L-Lysine + 0.00280616 FMN + 0.179456 L-Serine + 40.1102 ATP + 0.00280616 BIOT + 0.427934 L-Alanine + 0.00280616 GSH + 0.00280616 fe3 + 0.00280616 2-Demethylmenaquinone 8 + 0.00280616 5-Methyltetrahydrofolate + 0.0472019 L-Tryptophan + 0.00280616 Sulfate + 0.211073 L-Threonine + 0.0250106 Bactoprenyl diphosphate + 0.00280616 K+ + 0.0908319 UTP + 0.00280616 Menaquinone 8 + 0.00280616 Fe2+ + 0.0250106 Peptidoglycan polymer (n subunits) + 0.00280616 Riboflavin + 0.00280616 S-Adenosyl-L-methionine + 0.184355 L-Proline + 0.00280616 Mg + RNA transcription + 0.135407 GTP + 0.375389 L-Leucine + 0.0311453 Stearoylcardiolipin (B. subtilis) + 0.00280616 10-Formyltetrahydrofolate + 0.00280616 CoA + 0.00280616 Zn2+ + 0.0761465 L-Cysteine + DNA replication + 0.00280616 ACP + 0.0202474 dCTP + 0.352233 L-Valine + 0.00280616 Putrescine + Protein biosynthesis + 0.0311453 phosphatidylethanolamine dioctadecanoyl + 0.00280616 UDP-N-acetylglucosamine + 0.200831 L-Asparagine + 0.00280616 Calomide + 0.219088 L-Glutamine + 0.0311453 Phosphatidylglycerol dioctadecanoyl + 0.00280616 Cu2+ + 0.154519 L-Phenylalanine + 0.219088 L-Glutamate + 0.246697 L-Arginine + 0.00280616 Spermidine + 0.120677 L-Tyrosine + 35.5403 H2O + 0.0250106 core oligosaccharide lipid A + 0.00280616 NADP + 0.00280616 Ca2+ + 0.0202474 dGTP + 0.50987 Glycine + 0.00280616 Heme + 0.00280616 Pyridoxal phosphate + 0.127801 L-Methionine + 0.00280616 Tetrahydrofolate + 0.0117896 TTP + 0.200831 L-Aspartate + 0.00280616 NAD + 0.00280616 Ubiquinone-8 + 0.0792636 L-Histidine + 0.00280616 Siroheme + 0.241799 L-Isoleucine + 0.00280616 Mn2+ + 0.00280616 TPP + 0.00280616 Cl- + 0.0117896 dATP + 0.0841036 CTP + 0.00280616 FAD + 0.00280616 Co2+ => 40 H+ + Biomass + 40 ADP + 0.0250106 Peptidoglycan polymer (n-1 subunits) + 39.9972 Phosphate + 0.00280616 apo-ACP + 0.00280616 Dimethylbenzimidazole + 0.484592 PPi + 0.00280616 Cobinamide  (cytosol)

26. Teichoic acid (glucose substituted) export, EC 3.6.3.40
   Prenol-45n teichoic acid-glucose substituted + Peptidoglycan polymer (n-1 subunits) <=> H+ + Undecaprenylphosphate + glycerol teichoic acid (n=45), linked, glucose substituted  (cytosol)
   Genes: B1812_RS10355

27. Teichoic acid (unsubstituted) export, EC 3.6.3.40
   Prenol-45n teichoic acid + Peptidoglycan polymer (n-1 subunits) <=> H+ + Undecaprenylphosphate + glycerol teichoic acid (n=45), linked, unsubstituted  (cytosol)
   Genes: B1812_RS10355

28. Teichoic acid (D-alanine substituted) export, EC 3.6.3.40
   Prenol-45n teichoic acid-alanine substituted + Peptidoglycan polymer (n-1 subunits) <=> H+ + Undecaprenylphosphate + glycerol teichoic acid (n=45), linked, D-ala substituted  (cytosol)
   Genes: B1812_RS10355

29. Peptidoglycan subunit synthesis
   Undecaprenyl-diphospho-N-acetylmuramoyl--N-acetylglucosamine-L-ala-D-glu-meso-2-6-diaminopimeloyl-D-ala-D-ala + Peptidoglycan polymer (n-1 subunits) <=> Bactoprenyl diphosphate + Peptidoglycan polymer (n subunits)  (cytosol)
   Genes: B1812_RS16920 and B1812_RS05115 and B1812_RS19435 and B1812_RS18635

30. Glycolate oxidase
   Glycolate + Menaquinone 8 => Glyoxalate + Menaquinol 8  (cytosol)
   Genes: B1812_RS02130 and B1812_RS02120 and B1812_RS02125

31. dihydroorotic acid (menaquinone-8), EC 1.3.3.1
   S-Dihydroorotate + Menaquinone 8 => Orotate + Menaquinol 8  (cytosol)
   Genes: B1812_RS10390

32. L-Lactate dehydrogenase (menaquinone), EC 1.1.2.3
   L-Lactate + Menaquinone 8 => Pyruvate + Menaquinol 8  (cytosol)
   Genes: B1812_RS07210

33. UTP:pyruvate 2-O-phosphotransferase, EC 2.7.1.40
   Pyruvate + UTP => UDP + Phosphoenolpyruvate + H+  (cytosol)
   Genes: B1812_RS06745

34. CTP:pyruvate 2-O-phosphotransferase, EC 2.7.1.40
   Pyruvate + CTP => Phosphoenolpyruvate + H+ + CDP  (cytosol)
   Genes: B1812_RS06745

35. isopentadecanoyl-CDPdiacylglycerol:sn-glycerol-3-phosphate 3-phosphatidyltransferase, EC 2.7.8.5
   Glycerol-3-phosphate + CDP-1,2-diisopentadecanoylglycerol <=> CMP + Diisopentadecanoylphosphatidylglycerophosphate  (cytosol)
   Genes: B1812_RS05420

36. Lysophospholipase L2 (2-acylglycerophosphotidate, n-C12:0), EC 3.1.1.5
   H2O + 2-dodecanoyl-sn-glycerol 3-phosphate <=> 2 H+ + Glycerol-3-phosphate + ddca  (cytosol)
   Genes: B1812_RS19130

37. Lysophospholipase L1 (2-acylglycerophosphotidate, n-C12:0) (periplasm), EC 3.1.1.5
   H2O + 1-dodecanoyl-sn-glycerol 3-phosphate <=> H+ + Glycerol-3-phosphate + ddca  (cytosol)
   Genes: B1812_RS19130

38. Lysophospholipase L2 (2-acylglycerophosphotidate, n-C18:1), EC 3.1.1.5
   H2O + 2-octadec-11-enoyl-sn-glycerol 3-phosphate <=> 2 H+ + Glycerol-3-phosphate + octadecenoate  (cytosol)
   Genes: B1812_RS19130

39. Lysophospholipase L1 (2-acylglycerophosphotidate, n-C18:1) (periplasm), EC 3.1.1.5
   H2O + 1-octadec-11-enoyl-sn-glycerol 3-phosphate <=> 2 H+ + Glycerol-3-phosphate + octadecenoate  (cytosol)
   Genes: B1812_RS19130

40. anteisopentadecanoyl-CDPdiacylglycerol:sn-glycerol-3-phosphate 3-phosphatidyltransferase, EC 2.7.8.5
   Glycerol-3-phosphate + CDP-1,2-dianteisopentadecanoylglycerol <=> CMP + Dianteisopentadecanoylphosphatidylglycerophosphate  (cytosol)
   Genes: B1812_RS05420

41. Phosphatidylglycerol synthase (n-C16:0), EC 2.7.8.5
   Glycerol-3-phosphate + CDP-1,2-dihexadecanoylglycerol <=> CMP + Phosphatidylglycerophosphate dihexadecanoyl  (cytosol)
   Genes: B1812_RS05420

42. Phosphatidylglycerol synthase (n-C18:1), EC 2.7.8.5
   Glycerol-3-phosphate + CDP-1,2-dioctadec-11-enoylglycerol <=> CMP + Phosphatidylglycerophosphate dioctadec-11-enoyl  (cytosol)
   Genes: B1812_RS05420

43. Lysophospholipase L2 (2-acylglycerophosphotidate, n-C18:0), EC 3.1.1.5
   H2O + 2-octadecanoyl-sn-glycerol 3-phosphate <=> 2 H+ + Glycerol-3-phosphate + ocdca  (cytosol)
   Genes: B1812_RS19130

44. Lysophospholipase L1 (2-acylglycerophosphotidate, n-C18:0) (periplasm), EC 3.1.1.5
   H2O + 1-octadecanoyl-sn-glycerol 3-phosphate <=> H+ + Glycerol-3-phosphate + ocdca  (cytosol)
   Genes: B1812_RS19130

45. isohexadecanoyl-CDPdiacylglycerol:sn-glycerol-3-phosphate 3-phosphatidyltransferase, EC 2.7.8.5
   Glycerol-3-phosphate + CDP-1,2-diisohexadecanoylglycerol <=> CMP + Diisohexadecanoylphosphatidylglycerophosphate  (cytosol)
   Genes: B1812_RS05420

46. Lysophospholipase L2 (2-acylglycerophosphotidate, n-C16:1), EC 3.1.1.5
   H2O + 2-hexadec-9-enoyl-sn-glycerol 3-phosphate <=> 2 H+ + Glycerol-3-phosphate + hexadecenoate  (cytosol)
   Genes: B1812_RS19130

47. glycerol-3-phosphate acyltransferase (C12:0), EC 2.3.1.15
   Glycerol-3-phosphate + Dodecanoyl-ACP => ACP + 1-dodecanoyl-sn-glycerol 3-phosphate  (cytosol)
   Genes: B1812_RS14735 and B1812_RS17040

48. stearyl-ACP:[acyl-carrier-protein] transferase, EC 2.3.1.3
   CoA + H+ + Octodecanoyl-ACP <=> strcoa + ACP  (cytosol)
   Genes: B1812_RS08645

49. acyl-[acyl-carrier-protein] synthetase  (n-C16:1), EC 6.2.1.20
   ATP + ACP + hexadecenoate => PPi + AMP + 2 H+ + Hexadecenoyl-ACP  (cytosol)
   Genes: (B1812_RS14735 and B1812_RS17040) or (B1812_RS03785 and B1812_RS16955) or (B1812_RS16955 and B1812_RS03785)

50. palmitate-[acyl-carrier-protein] ligase, EC 6.2.1.20
   ATP + Palmitate + ACP => PPi + AMP + 2 H+ + Palmitoyl-ACP  (cytosol)
   Genes: (B1812_RS03785 and B1812_RS16955) or (B1812_RS03785 and B1812_RS16955)

51. glycerol-3-phosphate acyltransferase (C16:0), EC 2.3.1.15
   2 H+ + Glycerol-3-phosphate + Palmitoyl-ACP => ACP + 1-hexadecanoyl-sn-glycerol 3-phosphate  (cytosol)
   Genes: B1812_RS14735 and B1812_RS17040

52. acyl-[acyl-carrier-protein] synthetase  (n-C8:0), EC 6.2.1.20, 6.2.1.47
   ATP + octanoate + ACP => PPi + AMP + H+ + Octanoyl-ACP  (cytosol)
   Genes: (B1812_RS03785 and B1812_RS16955) or (B1812_RS03785 and B1812_RS16955)

53. laurate-[acyl-carrier-protein] ligase, EC 6.2.1.20
   ATP + ddca + ACP => PPi + AMP + H+ + Dodecanoyl-ACP  (cytosol)
   Genes: (B1812_RS14735 and B1812_RS17040) or (B1812_RS16955 and B1812_RS03785) or (B1812_RS03785 and B1812_RS16955)

54. acyl-[acyl-carrier-protein] synthetase  (n-C14:1), EC 6.2.1.20
   ATP + ACP + tetradecenoate => PPi + AMP + 2 H+ + Tetradecenoyl-ACP  (cytosol)
   Genes: B1812_RS14735 and B1812_RS17040

55. glycerol-3-phosphate acyltransferase (C14:1), EC 2.3.1.15
   2 H+ + Glycerol-3-phosphate + Tetradecenoyl-ACP => ACP + 1-tetradec-7-enoyl-sn-glycerol 3-phosphate  (cytosol)
   Genes: B1812_RS14735 and B1812_RS17040

56. Lysophospholipase L1 (2-acylglycerophosphotidate, n-C14:1) (periplasm), EC 3.1.1.5
   H2O + 1-tetradec-7-enoyl-sn-glycerol 3-phosphate => 2 H+ + Glycerol-3-phosphate + tetradecenoate  (cytosol)
   Genes: B1812_RS19130

57. Phosphatidylglycerol synthase (n-C18:0), EC 2.7.8.5
   Glycerol-3-phosphate + CDP-1,2-dioctadecanoylglycerol <=> CMP + Phosphatidylglycerophosphate dioctadecanoyl  (cytosol)
   Genes: B1812_RS05420

58. Lysophospholipase L2 (2-acylglycerophosphotidate, n-C16:0), EC 3.1.1.5
   H2O + 2-hexadecanoyl-sn-glycerol 3-phosphate <=> 2 H+ + Glycerol-3-phosphate + Palmitate  (cytosol)
   Genes: B1812_RS19130

59. Phosphatidylglycerol synthase (n-C14:1), EC 2.7.8.5
   Glycerol-3-phosphate + CDP-1,2-ditetradec-7-enoylglycerol <=> CMP + Phosphatidylglycerophosphate ditetradec-7-enoyl  (cytosol)
   Genes: B1812_RS05420

60. Lysophospholipase L2 (2-acylglycerophosphotidate, n-C14:0), EC 3.1.1.5
   H2O + 2-tetradecanoyl-sn-glycerol 3-phosphate <=> 2 H+ + Glycerol-3-phosphate + Myristic acid  (cytosol)
   Genes: B1812_RS19130

61. anteisoheptadecanoyl-CDPdiacylglycerol:sn-glycerol-3-phosphate 3-phosphatidyltransferase, EC 2.7.8.5
   Glycerol-3-phosphate + CDP-1,2-dianteisoheptadecanoylglycerol <=> CMP + Dianteisoheptadecanoylphosphatidylglycerophosphate  (cytosol)
   Genes: B1812_RS05420

62. Phosphatidylglycerol synthase (n-C14:0), EC 2.7.8.5
   Glycerol-3-phosphate + CDP-1,2-ditetradecanoylglycerol <=> CMP + Phosphatidylglycerophosphate ditetradecanoyl  (cytosol)
   Genes: B1812_RS05420

63. isoheptadecanoyl-CDPdiacylglycerol:sn-glycerol-3-phosphate 3-phosphatidyltransferase, EC 2.7.8.5
   Glycerol-3-phosphate + CDP-1,2-diisoheptadecanoylglycerol <=> CMP + Diisoheptadecanoylphosphatidylglycerophosphate  (cytosol)
   Genes: B1812_RS05420

64. Lysophospholipase L1 (2-acylglycerophosphotidate, n-C16:1) (periplasm), EC 3.1.1.5
   H2O + 1-hexadec-9-enoyl-sn-glycerol 3-phosphate <=> 2 H+ + Glycerol-3-phosphate + hexadecenoate  (cytosol)
   Genes: B1812_RS19130

65. isotetradecanoyl-CDPdiacylglycerol:sn-glycerol-3-phosphate 3-phosphatidyltransferase, EC 2.7.8.5
   Glycerol-3-phosphate + CDP-1,2-diisotetradecanoylglycerol <=> CMP + Diisotetradecanoylphosphatidylglycerophosphate  (cytosol)
   Genes: B1812_RS05420

66. Lysophospholipase L1 (2-acylglycerophosphotidate, n-C14:0) (periplasm), EC 3.1.1.5
   H2O + 1-tetradecanoyl-sn-glycerol 3-phosphate <=> H+ + Glycerol-3-phosphate + Myristic acid  (cytosol)
   Genes: B1812_RS19130

67. Phosphatidylglycerol synthase (n-C12:0), EC 2.7.8.5
   Glycerol-3-phosphate + CDP-1,2-didodecanoylglycerol <=> CMP + Phosphatidylglycerophosphate didodecanoyl  (cytosol)
   Genes: B1812_RS05420

68. Phosphatidylglycerol synthase (n-C16:1), EC 2.7.8.5
   Glycerol-3-phosphate + CDP-1,2-dihexadec-9-enoylglycerol <=> CMP + Phosphatidylglycerophosphate dihexadec-9-enoyl  (cytosol)
   Genes: B1812_RS05420

69. Lysophospholipase L1 (2-acylglycerophosphoethanolamine, n-C14:0) (periplasm), EC 3.1.1.5
   H2O + 1-Acyl-sn-glycero-3-phosphoethanolamine tetradecanoyl <=> H+ + Glycerophosphoethanolamine + Myristic acid  (cytosol)
   Genes: B1812_RS19130

70. Lysophospholipase L2 (2-acylglycerophosphoethanolamine, n-C18:1), EC 3.1.1.5
   H2O + 2-Acyl-sn-glycero-3-phosphoethanolamine octadec-11-enoyl <=> H+ + Glycerophosphoethanolamine + octadecenoate  (cytosol)
   Genes: B1812_RS19130

71. Lysophospholipase L2 (2-acylglycerophosphoethanolamine, n-C18:0), EC 3.1.1.5
   H2O + 2-Acyl-sn-glycero-3-phosphoethanolamine (n-C18:0) <=> H+ + Glycerophosphoethanolamine + ocdca  (cytosol)
   Genes: B1812_RS19130

72. Lysophospholipase L1 (2-acylglycerophosphoethanolamine, n-C12:0) (periplasm), EC 3.1.1.5
   H2O + 1-Acyl-sn-glycero-3-phosphoethanolamine dodecanoyl <=> H+ + Glycerophosphoethanolamine + ddca  (cytosol)
   Genes: B1812_RS19130

73. Lysophospholipase L1 (2-acylglycerophosphoethanolamine, n-C16:0) (periplasm), EC 3.1.1.5
   H2O + 1-Acyl-sn-glycero-3-phosphoethanolamine hexadecanoyl <=> H+ + Palmitate + Glycerophosphoethanolamine  (cytosol)
   Genes: B1812_RS19130

74. 2-acyl-glycerophospho-glycerol acyltransferase (n-C16:0), EC 2.3.1.40
   ATP + Palmitate + 2-Acyl-sn-glycero-3-phosphoglycerol hexadecanoyl => PPi + AMP + H+ + Phosphatidylglycerol dihexadecanoyl  (cytosol)
   Genes: (B1812_RS03785 and B1812_RS16955) or (B1812_RS16955 and B1812_RS03785)

75. apolipoprotein N-acyltransferase (phosphatidylglycerol, periplasm)
   applipoprotein + Phosphatidylglycerol dihexadecanoyl <=> H+ + Lipoprotein + 2-Acyl-sn-glycero-3-phosphoglycerol hexadecanoyl  (cytosol)
   Genes: B1812_RS02690

76. apolipoprotein N-acyltransferase (phosphatidylethanolamine, periplasm)
   applipoprotein + phosphatidylethanolamine dihexadecanoyl <=> H+ + Lipoprotein + 2-Acyl-sn-glycero-3-phosphoethanolamine (n-C16:0)  (cytosol)
   Genes: B1812_RS02690

77. 2-acyl-glycerophospho-ethanolamine acyltransferase (n-C16:0), EC 2.3.1.40
   ATP + Palmitate + 2-Acyl-sn-glycero-3-phosphoethanolamine (n-C16:0) => PPi + AMP + H+ + phosphatidylethanolamine dihexadecanoyl  (cytosol)
   Genes: (B1812_RS16955 and B1812_RS03785) or (B1812_RS16955 and B1812_RS03785)

78. Lysophospholipase L2 (2-acylglycerophosphoglycerol, n-C16:0), EC 3.1.1.5
   H2O + 2-Acyl-sn-glycero-3-phosphoglycerol hexadecanoyl <=> H+ + Palmitate + Glycerophosphoglycerol  (cytosol)
   Genes: B1812_RS19130

79. Lysophospholipase L1 (2-acylglycerophosphoglycerol, n-C16:0) (periplasm), EC 3.1.1.5
   H2O + 1-Acyl-sn-glycero-3-phosphoglycerol hexadecanoyl <=> H+ + Palmitate + Glycerophosphoglycerol  (cytosol)
   Genes: B1812_RS19130

80. Lysophospholipase L1 (2-acylglycerophosphoglycerol, n-C16:1) (periplasm), EC 3.1.1.5
   H2O + 1-Acyl-sn-glycero-3-phosphoglycerol hexadec-9-enoyl <=> H+ + Glycerophosphoglycerol + hexadecenoate  (cytosol)
   Genes: B1812_RS19130

81. Lysophospholipase L2 (2-acylglycerophosphoglycerol, n-C12:0), EC 3.1.1.5
   H2O + 2-Acyl-sn-glycero-3-phosphoglycerol dodecanoyl <=> H+ + ddca + Glycerophosphoglycerol  (cytosol)
   Genes: B1812_RS19130

82. Lysophospholipase L1 (2-acylglycerophosphoglycerol, n-C12:0) (periplasm), EC 3.1.1.5
   H2O + 1-Acyl-sn-glycero-3-phosphoglycerol dodecanoyl <=> H+ + ddca + Glycerophosphoglycerol  (cytosol)
   Genes: B1812_RS19130

83. Lysophospholipase L1 (2-acylglycerophosphoglycerol, n-C18:0) (periplasm), EC 3.1.1.5
   H2O + 1-Acyl-sn-glycero-3-phosphoglycerol octadecanoyl <=> H+ + ocdca + Glycerophosphoglycerol  (cytosol)
   Genes: B1812_RS19130

84. 2-acyl-glycerophospho-ethanolamine acyltransferase (n-C18:0), EC 2.3.1.40
   ATP + ocdca + 2-Acyl-sn-glycero-3-phosphoethanolamine (n-C18:0) => PPi + AMP + H+ + phosphatidylethanolamine dioctadecanoyl  (cytosol)
   Genes: (B1812_RS16955 and B1812_RS03785) or (B1812_RS16955 and B1812_RS03785)

85. 2-acyl-glycerophospho-glycerol acyltransferase (n-C18:0), EC 2.3.1.40
   ATP + ocdca + 2-Acyl-sn-glycero-3-phosphoglycerol octadecanoyl => PPi + AMP + H+ + Phosphatidylglycerol dioctadecanoyl  (cytosol)
   Genes: (B1812_RS03785 and B1812_RS16955) or (B1812_RS03785 and B1812_RS16955)

86. Lysophospholipase L2 (2-acylglycerophosphoglycerol, n-C18:0), EC 3.1.1.5
   H2O + 2-Acyl-sn-glycero-3-phosphoglycerol octadecanoyl <=> H+ + ocdca + Glycerophosphoglycerol  (cytosol)
   Genes: B1812_RS19130

87. Lysophospholipase L1 (2-acylglycerophosphoglycerol, n-C14:1) (periplasm), EC 3.1.1.5
   H2O + 1-Acyl-sn-glycero-3-phosphoglycerol tetradec-7-enoyl <=> H+ + Glycerophosphoglycerol + tetradecenoate  (cytosol)
   Genes: B1812_RS19130

88. Lysophospholipase L2 (2-acylglycerophosphoglycerol, n-C14:0), EC 3.1.1.5
   H2O + 2-Acyl-sn-glycero-3-phosphoglycerol tetradecanoyl <=> H+ + Glycerophosphoglycerol + Myristic acid  (cytosol)
   Genes: B1812_RS19130

89. Lysophospholipase L2 (2-acylglycerophosphoglycerol, n-C18:1), EC 3.1.1.5
   H2O + 2-Acyl-sn-glycero-3-phosphoglycerol octadec-11-enoyl <=> H+ + Glycerophosphoglycerol + octadecenoate  (cytosol)
   Genes: B1812_RS19130

90. Lysophospholipase L1 (2-acylglycerophosphoglycerol, n-C14:0) (periplasm), EC 3.1.1.5
   H2O + 1-Acyl-sn-glycero-3-phosphoglycerol tetradecanoyl <=> H+ + Glycerophosphoglycerol + Myristic acid  (cytosol)
   Genes: B1812_RS19130

91. Lysophospholipase L1 (2-acylglycerophosphoglycerol, n-C18:1) (periplasm), EC 3.1.1.5
   H2O + 1-Acyl-sn-glycero-3-phosphoglycerol octadec-11-enoyl <=> H+ + Glycerophosphoglycerol + octadecenoate  (cytosol)
   Genes: B1812_RS19130

92. Lysophospholipase L2 (2-acylglycerophosphoglycerol, n-C16:1), EC 3.1.1.5
   H2O + 2-Acyl-sn-glycero-3-phosphoglycerol hexadec-9-enoyl <=> H+ + Glycerophosphoglycerol + hexadecenoate  (cytosol)
   Genes: B1812_RS19130

93. 2-acyl-glycerophospho-glycerol acyltransferase (n-C16:1), EC 2.3.1.40
   ATP + hexadecenoate + 2-Acyl-sn-glycero-3-phosphoglycerol hexadec-9-enoyl => PPi + AMP + H+ + Phosphatidylglycerol dihexadec-9-enoyl  (cytosol)
   Genes: (B1812_RS16955 and B1812_RS03785) or (B1812_RS03785 and B1812_RS16955)

94. fatty-acid--CoA ligase (hexadecenoate), peroxisomal
   ATP + CoA + hexadecenoate => PPi + AMP + Hexadecenoyl-CoA  (cytosol)
   Genes: B1812_RS20985 and B1812_RS03790 and B1812_RS14630 and B1812_RS09245 and B1812_RS10825 and B1812_RS08480

95. Lysophospholipase L2 (2-acylglycerophosphoethanolamine, n-C16:1), EC 3.1.1.5
   H2O + 2-Acyl-sn-glycero-3-phosphoethanolamine hexadec-9-enoyl <=> H+ + Glycerophosphoethanolamine + hexadecenoate  (cytosol)
   Genes: B1812_RS19130

96. Lysophospholipase L1 (2-acylglycerophosphoethanolamine, n-C14:1) (periplasm), EC 3.1.1.5
   H2O + 1-Acyl-sn-glycero-3-phosphoethanolamine tetradec-7-enoyl <=> H+ + Glycerophosphoethanolamine + tetradecenoate  (cytosol)
   Genes: B1812_RS19130

97. 2-acyl-glycerophospho-ethanolamine acyltransferase (n-C14:1), EC 2.3.1.40
   ATP + tetradecenoate + 2-Acyl-sn-glycero-3-phosphoethanolamine tetradec-7-enoyl => PPi + AMP + H+ + phosphatidylethanolamine ditetradec-7-enoyl  (cytosol)
   Genes: (B1812_RS16955 and B1812_RS03785) or (B1812_RS16955 and B1812_RS03785)

98. 2-acyl-glycerophospho-glycerol acyltransferase (n-C18:1), EC 2.3.1.40
   ATP + octadecenoate + 2-Acyl-sn-glycero-3-phosphoglycerol octadec-11-enoyl => PPi + AMP + H+ + Phosphatidylglycerol dioctadec-11-enoyl  (cytosol)
   Genes: (B1812_RS03785 and B1812_RS16955) or (B1812_RS03785 and B1812_RS16955)

99. 2-acyl-glycerophospho-ethanolamine acyltransferase (n-C18:1), EC 2.3.1.40
   ATP + octadecenoate + 2-Acyl-sn-glycero-3-phosphoethanolamine octadec-11-enoyl => PPi + AMP + H+ + phosphatidylethanolamine dioctadec-11-enoyl  (cytosol)
   Genes: (B1812_RS03785 and B1812_RS16955) or (B1812_RS03785 and B1812_RS16955)

100. fatty-acid--CoA ligase (octadecenoate)
   ATP + CoA + octadecenoate => PPi + AMP + Octadecenoyl-CoA  (cytosol)
   Genes: B1812_RS20985 and B1812_RS03790 and B1812_RS14630 and B1812_RS09245 and B1812_RS10825 and B1812_RS08480

101. DNA replication
   => DNA replication  (cytosol)
   Genes: (B1812_RS19720 and B1812_RS01820 and B1812_RS05375 and B1812_RS15090 and B1812_RS14170 and B1812_RS17240 and B1812_RS21970 and B1812_RS10485 and B1812_RS00930 and B1812_RS06850 and B1812_RS06845 and B1812_RS13595 and B1812_RS05415 and B1812_RS21105 and B1812_RS05290 and B1812_RS12710 and B1812_RS17075 and B1812_RS18160 and B1812_RS21635) or B1812_RS11825 or B1812_RS06880 or B1812_RS09825

102. aminopeptidase, EC 3.4.13.18
   H2O + gly-asp-L <=> Glycine + L-Aspartate  (cytosol)
   Genes: B1812_RS15875 or B1812_RS04070 or B1812_RS15665 or B1812_RS01570

103. Gly-Phe aminopeptidase, EC 3.4.11.2
   H2O + Gly-Phe <=> Glycine + L-Phenylalanine  (cytosol)
   Genes: B1812_RS15875 or B1812_RS04070 or B1812_RS15665 or B1812_RS01570

104. aminopeptidase, EC 3.4.13.18
   H2O + L-alanylglycine <=> Glycine + L-Alanine  (cytosol)
   Genes: B1812_RS15875 or B1812_RS04070 or B1812_RS15665 or B1812_RS01570

105. Gly-Try aminopeptidase, EC 3.4.11.2
   H2O + Gly-Tyr <=> Glycine + L-Tyrosine  (cytosol)
   Genes: B1812_RS15875 or B1812_RS04070 or B1812_RS15665 or B1812_RS01570

106. aminopeptidase, EC 3.4.13.18
   H2O + Gly-Gln <=> Glycine + L-Glutamine  (cytosol)
   Genes: B1812_RS15875 or B1812_RS04070 or B1812_RS15665 or B1812_RS01570

107. Gly-Cys aminopeptidase, EC 3.4.11.2
   H2O + Gly-Cys <=> Glycine + L-Cysteine  (cytosol)
   Genes: B1812_RS15875 or B1812_RS04070 or B1812_RS15665 or B1812_RS01570

108. methionyl aminopeptidase
   H2O + gly-glu-L <=> L-Glutamate + Glycine  (cytosol)
   Genes: B1812_RS15875 or B1812_RS04070 or B1812_RS15665 or B1812_RS01570

109. 10-Formyltetrahydrofolate:L-glutamate ligase (ADP-forming), EC 6.3.2.12, 6.3.2.17
   ATP + L-Glutamate + 10-Formyltetrahydrofolate => ADP + Phosphate + H+ + 10-Formyl-THF-L-glutamate  (cytosol)
   Genes: B1812_RS11105

110. methionyl aminopeptidase
   H2O + ala-L-glu-L <=> L-Glutamate + L-Alanine  (cytosol)
   Genes: B1812_RS15875 or B1812_RS04070 or B1812_RS15665 or B1812_RS01570

111. methionyl aminopeptidase
   H2O + ala-L-Thr-L <=> L-Alanine + L-Threonine  (cytosol)
   Genes: B1812_RS15875 or B1812_RS04070 or B1812_RS15665 or B1812_RS01570

112. aminopeptidase, EC 3.4.13.18
   H2O + Ala-Gln <=> L-Alanine + L-Glutamine  (cytosol)
   Genes: B1812_RS15875 or B1812_RS04070 or B1812_RS15665 or B1812_RS01570

113. aminopeptidase, EC 3.4.13.18
   H2O + ala-L-asp-L <=> L-Alanine + L-Aspartate  (cytosol)
   Genes: B1812_RS15875 or B1812_RS04070 or B1812_RS15665 or B1812_RS01570

114. aminopeptidase, EC 3.4.13.18
   H2O + Ala-His <=> L-Alanine + L-Histidine  (cytosol)
   Genes: B1812_RS15875 or B1812_RS04070 or B1812_RS15665 or B1812_RS01570

115. methionyl aminopeptidase
   H2O + H+ + met-L-ala-L <=> L-Alanine + L-Methionine  (cytosol)
   Genes: B1812_RS15875 or B1812_RS04070 or B1812_RS15665 or B1812_RS01570

116. aminopeptidase, EC 3.4.13.18
   H2O + Gly-Met <=> Glycine + L-Methionine  (cytosol)
   Genes: B1812_RS15875 or B1812_RS04070 or B1812_RS15665 or B1812_RS01570

117. Gly-Leu aminopeptidase, EC 3.4.11.2
   H2O + Gly-Leu <=> Glycine + L-Leucine  (cytosol)
   Genes: B1812_RS15875 or B1812_RS04070 or B1812_RS15665 or B1812_RS01570

118. methionyl aminopeptidase
   H2O + gly-asn-L <=> Glycine + L-Asparagine  (cytosol)
   Genes: B1812_RS15875 or B1812_RS04070 or B1812_RS15665 or B1812_RS01570

119. L-phenylalanine,tetrahydrobiopterin:oxygen oxidoreductase(4-hydroxylating), EC 1.14.16.1
   O2 + L-Phenylalanine + Tetrahydrobiopterin => L-Tyrosine + 4a-Hydroxytetrahydrobiopterin  (cytosol)
   Genes: B1812_RS16275

120. 4a-hydroxytetrahydrobiopterin hydro-lyase, EC 4.2.1.96
   4a-Hydroxytetrahydrobiopterin <=> H2O + Dihydrobiopterin  (cytosol)
   Genes: B1812_RS13565

121. Sulfate adenyltransferase
   H2O + ATP + GTP + Sulfate => Phosphate + PPi + GDP + H+ + APS  (cytosol)
   Genes: B1812_RS18945 and B1812_RS18950

122. AMP,sulfite:thioredoxin-disulfide oxidoreductase(adenosine-5'-phosphosulfate-forming), EC 1.8.4.10
   APS + trdrd => AMP + H+ + Sulfite + trdox  (cytosol)
   Genes: B1812_RS18955

123. peptide-methionine:thioredoxin-disulfide S-oxidoreductase, EC 1.8.4.12
   H2O + trdox + Peptide-L-methionine <=> trdrd + Peptide-L-methionine (R)-S-oxide  (cytosol)
   Genes: B1812_RS02165 and B1812_RS17395

124. O3-acetyl-L-serine:thiosulfate 2-amino-2-carboxyethyltransferase (reducing, L-cysteine-forming), EC 2.5.1.47, 2.5.1.49
   H2S2O3 + O-Acetyl-L-serine + trdrd => Acetate + H+ + Sulfite + L-Cysteine + trdox  (cytosol)
   Genes: B1812_RS04170 and B1812_RS18765

125. hydrogen peroxide reductase (thioredoxin), EC 1.11.1.-
   H2O2 + trdrd => 2 H2O + trdox  (cytosol)
   Genes: B1812_RS18935

126. 1-tetradecanoyl-sn-glycerol 3-phosphate O-acyltransferase (n-C14:0), EC 2.3.1.51
   H+ + Myristoyl-ACP + 1-tetradecanoyl-sn-glycerol 3-phosphate => ACP + 1,2-ditetradecanoyl-sn-glycerol 3-phosphate  (cytosol)
   Genes: B1812_RS07295

127. CDP-diacylglycerol synthetase (n-C14:0), EC 2.7.7.41
   CTP + 1,2-ditetradecanoyl-sn-glycerol 3-phosphate => PPi + H+ + CDP-1,2-ditetradecanoylglycerol  (cytosol)
   Genes: B1812_RS20310

128. Phosphatidylserine syntase (n-C14:0), EC 2.7.8.8
   L-Serine + CDP-1,2-ditetradecanoylglycerol => CMP + 2 H+ + phosphatidylserine ditetradecanoyl  (cytosol)
   Genes: B1812_RS06105

129. Phosphatidylserine decarboxylase (n-C14:0), EC 4.1.1.65
   2 H+ + phosphatidylserine ditetradecanoyl => CO2 + phosphatidylethanolamine ditetradecanoyl  (cytosol)
   Genes: B1812_RS06110 and B1812_RS16115

130. isohexadecanoyl-phosphatidate cytidylyltransferase, EC 2.7.7.41
   CTP + 1,2-diisohexadecanoyl-sn-glycerol 3-phosphate => PPi + H+ + CDP-1,2-diisohexadecanoylglycerol  (cytosol)
   Genes: B1812_RS20310

131. isohexadecanoyl-CDPdiacylglycerol-serine O-phosphatidyltransferase, EC 2.7.8.8
   L-Serine + CDP-1,2-diisohexadecanoylglycerol => CMP + 2 H+ + Diisohexadecanoylphosphatidylserine  (cytosol)
   Genes: B1812_RS06105

132. isohexadecanoyl-phosphatidylserine decarboxylase, EC 4.1.1.65
   2 H+ + Diisohexadecanoylphosphatidylserine => CO2 + Diisohexadecanoylphosphatidylethanolamine  (cytosol)
   Genes: B1812_RS06110 and B1812_RS16115

133. Lactose galactohydrolase, EC 3.2.1.108, 3.2.1.23
   H2O + LACT <=> D-Glucose + Galactose  (cytosol)
   Genes: B1812_RS16005

134. CDP-diacylglycerol synthetase (n-C14:1), EC 2.7.7.41
   CTP + 1,2-ditetradec-7-enoyl-sn-glycerol 3-phosphate => PPi + H+ + CDP-1,2-ditetradec-7-enoylglycerol  (cytosol)
   Genes: B1812_RS20310

135. Phosphatidylserine syntase (n-C14:1), EC 2.7.8.8
   L-Serine + CDP-1,2-ditetradec-7-enoylglycerol => CMP + 2 H+ + phosphatidylserine ditetradec-7-enoyl  (cytosol)
   Genes: B1812_RS06105

136. Phosphatidylserine decarboxylase (n-C14:1), EC 4.1.1.65
   2 H+ + phosphatidylserine ditetradec-7-enoyl => CO2 + phosphatidylethanolamine ditetradec-7-enoyl  (cytosol)
   Genes: B1812_RS06110 and B1812_RS16115

137. Branched-chain acyl-CoA dehydrogenase, EC 1.3.99.12
   FADH2 + Tiglyl-CoA => FAD + H+ + 2-Methylbutyryl-CoA  (cytosol)
   Genes: B1812_RS16310

138. FMNH2-dependent monooxygenase (sulfoacetate)
   O2 + FMNH2 + Sulfoacetate => H2O + Glyoxalate + FMN + H+ + Sulfite  (cytosol)
   Genes: B1812_RS04430 and B1812_RS04405

139. 13-methyl-3-oxo-tetra-decanoyl-ACP:NADP+ oxidoreductase, EC 1.1.1.0
   NADPH + H+ + 13-methyl-3-oxo-tetra-decanoyl-ACP <=> NADP + 13-methyl-3-hydroxy-tetra-decanoyl-ACP  (cytosol)
   Genes: B1812_RS17580

140. 13-methyl-3-hydroxy-tetra-decanoyl-ACP hydro-lyase, EC 4.2.1.0
   13-methyl-3-hydroxy-tetra-decanoyl-ACP <=> H2O + 13-methyl-trans-tetra-dec-2-enoyl-ACP  (cytosol)
   Genes: B1812_RS12210

141. 13-methyl-trans-tetra-dec-2-enoyl-ACP:NAD+ oxidoreductase (A-specific), EC 1.3.1.0
   NADH + H+ + 13-methyl-trans-tetra-dec-2-enoyl-ACP => NAD + 13-methyl-tetra-decanoyl-ACP  (cytosol)
   Genes: B1812_RS12220 and B1812_RS06210

142. ATP:L-selenomethione S-adenosyltransferase, EC 2.5.1.6
   H2O + ATP + Selenomethionine => Phosphate + PPi + H+ + Se-Adenosylselenomethionine  (cytosol)
   Genes: B1812_RS01230

143. 8-methyl-3-oxo-nonanoyl-ACP:NADP+ oxidoreductase, EC 1.1.1.0
   NADPH + H+ + 8-methyl-3-oxo-nonanoyl-ACP <=> NADP + 8-methyl-3-hydroxy-nonanoyl-ACP  (cytosol)
   Genes: B1812_RS17580

144. NAD kinase (dTTP), EC 2.7.1.23
   NAD + TTP => NADP + H+ + dTDP  (cytosol)
   Genes: B1812_RS02910

145. methionyl aminopeptidase
   H2O + gly-pro-L => Glycine + L-Proline  (cytosol)
   Genes: B1812_RS15875 or B1812_RS04070 or B1812_RS15665 or B1812_RS01570

146. proline oxidase, EC 1.5.1.2
   L-Proline + Ubiquinone-8 => H+ + 1-Pyrroline-5-carboxylate + Ubiquinol-8  (cytosol)
   Genes: B1812_RS02885

147. FACOAL150(anteiso), EC 6.2.1.3
   ATP + CoA + fa4 => PPi + AMP + fa4coa  (cytosol)
   Genes: B1812_RS20985 and B1812_RS03790 and B1812_RS14630 and B1812_RS09245 and B1812_RS10825 and B1812_RS08480

148. isotetradecanoyl-phosphatidate cytidylyltransferase, EC 2.7.7.41
   CTP + 1,2-diisotetradecanoyl-sn-glycerol 3-phosphate => PPi + H+ + CDP-1,2-diisotetradecanoylglycerol  (cytosol)
   Genes: B1812_RS20310

149. isotetradecanoyl-CDPdiacylglycerol-serine O-phosphatidyltransferase, EC 2.7.8.8
   L-Serine + CDP-1,2-diisotetradecanoylglycerol => CMP + 2 H+ + Diisotetradecanoylphosphatidylserine  (cytosol)
   Genes: B1812_RS06105